Transport, extracellular in Bulleidia extructa W1219
Subsystem of AGORA 1.03 Bulleidia extructa W1219, a genome-scale metabolic model of Bulleidia extructa W1219. It holds 132 reactions and 41 genes.

1. 1,2 diacylglycerol transport (extracellular to cytoplasm, n-C18:0) (12DGR180ti)
   1,2-Diacyl-sn-glycerol (dioctadecanoyl, n-C18:0) [extracellular space] -> 1,2-Diacyl-sn-glycerol (dioctadecanoyl, n-C18:0) [cytosol]

2. 2-Demethylmenaquinone 8 uptake via ABC transporter (2DMMQ8abc)
   2-Demethylmenaquinone 8 [extracellular space] + ATP [cytosol] + Water [cytosol] -> 2-Demethylmenaquinone 8 [cytosol] + ADP [cytosol] + proton [cytosol] + hydrogenphosphate [cytosol]

3. 2-Oxobutanoate transport via proton symport, reversible (2OBUTt2r)
   2-Oxobutanoate [extracellular space] + proton [extracellular space] <-> 2-Oxobutanoate [cytosol] + proton [cytosol]

4. 4-aminobenzoic acid transport via proton symport (4ABZt2)
   4-Aminobenzoate [extracellular space] + proton [extracellular space] -> 4-Aminobenzoate [cytosol] + proton [cytosol]

5. 4-Hydroxybenzoate transport via proton symport (4HBZt2)
   4-hydroxybenzoate [extracellular space] + proton [extracellular space] <-> 4-hydroxybenzoate [cytosol] + proton [cytosol]

6. Acetaldehyde Reversible Transport (ACALDt)
   acetaldehyde [extracellular space] <-> acetaldehyde [cytosol]

7. N-Acetyl-D-glucosamine transport via PEP:Pyr PTS (ACGApts)
   N-acetyl-D-glucosamine [extracellular space] + Phosphoenolpyruvate [cytosol] -> N-acetyl-D-glucosamine 6-phosphate(2-) [cytosol] + pyruvate [cytosol]
   Genes: g.2936.peg.1014 and g.2936.peg.1014 and unknown gene and g.2936.peg.1229

8. Acetate Reversible Transport via Proton Symport (ACt2r)
   acetate [extracellular space] + proton [extracellular space] <-> acetate [cytosol] + proton [cytosol]

9. adenine transport in via proton symport, reversible (ADEt2r)
   Adenine [extracellular space] + proton [extracellular space] <-> Adenine [cytosol] + proton [cytosol]

10. L-alanyl-L-aspartate transport via ABC system (ALAASPabc)
   L-alanyl-L-aspartate [extracellular space] + ATP [cytosol] + Water [cytosol] -> ADP [cytosol] + L-alanyl-L-aspartate [cytosol] + proton [cytosol] + hydrogenphosphate [cytosol]
   Genes: g.2936.peg.1152 or g.2936.peg.1304 or g.2936.peg.1293 or g.2936.peg.1072

11. L-alanyl-L-glutamine transport via ABC system (ALAGLNabc)
   L-alanyl-L-glutamine [extracellular space] + ATP [cytosol] + Water [cytosol] -> ADP [cytosol] + L-alanyl-L-glutamine [cytosol] + proton [cytosol] + hydrogenphosphate [cytosol]
   Genes: g.2936.peg.1152 or g.2936.peg.1304 or g.2936.peg.1293 or g.2936.peg.1072

12. L-alanyl-L-glutamate transport via ABC system (ALAGLUabc)
   L-alanyl-L-glutamate [extracellular space] + ATP [cytosol] + Water [cytosol] -> ADP [cytosol] + L-alanyl-L-glutamate [cytosol] + proton [cytosol] + hydrogenphosphate [cytosol]
   Genes: g.2936.peg.1152 or g.2936.peg.1304 or g.2936.peg.1293 or g.2936.peg.1072

13. L-alanylglycine transport via ABC system (ALAGLYabc)
   L-alanylglycine [extracellular space] + ATP [cytosol] + Water [cytosol] -> ADP [cytosol] + L-alanylglycine [cytosol] + proton [cytosol] + hydrogenphosphate [cytosol]
   Genes: g.2936.peg.1152 or g.2936.peg.1304 or g.2936.peg.1293 or g.2936.peg.1072

14. L-alanyl-L-histidine transport via ABC system (ALAHISabc)
   L-alanyl-L-histidine [extracellular space] + ATP [cytosol] + Water [cytosol] -> ADP [cytosol] + L-alanyl-L-histidine [cytosol] + proton [cytosol] + hydrogenphosphate [cytosol]
   Genes: g.2936.peg.1152 or g.2936.peg.1304 or g.2936.peg.1293 or g.2936.peg.1072

15. L-alanyl-L-leucine transport via ABC system (ALALEUabc)
   L-alanyl-L-leucine [extracellular space] + ATP [cytosol] + Water [cytosol] -> ADP [cytosol] + L-alanyl-L-leucine [cytosol] + proton [cytosol] + hydrogenphosphate [cytosol]
   Genes: g.2936.peg.1152 or g.2936.peg.1304 or g.2936.peg.1293 or g.2936.peg.1072

16. L-alanyl-L-threonine transport via ABC system (ALATHRabc)
   L-alanyl-L-threonine [extracellular space] + ATP [cytosol] + Water [cytosol] -> ADP [cytosol] + L-alanyl-L-threonine [cytosol] + proton [cytosol] + hydrogenphosphate [cytosol]
   Genes: g.2936.peg.1152 or g.2936.peg.1304 or g.2936.peg.1293 or g.2936.peg.1072

17. L-Alanine Reversible Transport via Proton Symport (ALAt2r)
   L-alanine [extracellular space] + proton [extracellular space] <-> L-alanine [cytosol] + proton [cytosol]

18. AMP transport in via proton symport, irreversible (AMPt2)
   AMP [extracellular space] + proton [extracellular space] -> AMP [cytosol] + proton [cytosol]

19. arbutin transport via PEP:Pyr PTS (ARBTpts)
   Arbutin [extracellular space] + Phosphoenolpyruvate [cytosol] -> Arbutin 6-phosphate [cytosol] + pyruvate [cytosol]
   Genes: unknown genes and g.2936.peg.1229

20. L-arabinose transport via ABC system (ARBabc), EC 3.6.3.17
   L-arabinose [extracellular space] + ATP [cytosol] + Water [cytosol] -> ADP [cytosol] + L-arabinose [cytosol] + proton [cytosol] + hydrogenphosphate [cytosol]
   Genes: (g.2936.peg.1058 and unknown genes or g.2936.peg.1063

21. L arginine transport in via proton symport (ARGt2)
   L-argininium(1+) [extracellular space] + proton [extracellular space] -> L-argininium(1+) [cytosol] + proton [cytosol]

22. Y+Lat2 Utilized Transport (r1667)
   L-argininium(1+) [extracellular space] + Ornithine [cytosol] <-> L-argininium(1+) [cytosol] + Ornithine [extracellular space]
   Genes: g.2936.peg.317

23. L-asparagine reversible transport via proton symport (ASNt2r)
   L-asparagine [extracellular space] + proton [extracellular space] <-> L-asparagine [cytosol] + proton [cytosol]

24. arsenite transport via diffusion (ASO3t)
   arsenite [extracellular space] <-> arsenite [cytosol]
   Genes: g.2936.peg.252

25. Arsenate transport via permease (ASO4t)
   arsenate [extracellular space] <-> arsenate [cytosol]
   Genes: g.2936.peg.252

26. L-aspartate reversible transport via proton symport (ASPt2r)
   L-aspartate(1-) [extracellular space] + proton [extracellular space] <-> L-aspartate(1-) [cytosol] + proton [cytosol]

27. Calcium transport via proton antiport, irreversible (CAt4i)
   calcium(2+) [extracellular space] + proton [cytosol] -> calcium(2+) [cytosol] + proton [extracellular space]
   Genes: unknown gene

28. cadmium transport out via ABC system (CD2abc1), EC 3.6.3.3, 3.6.3.46
   ATP [cytosol] + Cadmium [cytosol] + Water [cytosol] -> ADP [cytosol] + Cadmium [extracellular space] + proton [cytosol] + hydrogenphosphate [cytosol]
   Genes: g.2936.peg.194 or g.2936.peg.1157

29. cellobiose transport via PEPPyr PTS (CELBpts)
   cellobiose [extracellular space] + Phosphoenolpyruvate [cytosol] -> 6-Phospho-beta-D-glucosyl-(1,4)-D-glucose [cytosol] + pyruvate [cytosol]
   Genes: (g.2936.peg.1190 and unknown gene) or g.2936.peg.1313

30. L-cysteinylglycine transport via ABC system (CGLYabc)
   ATP [cytosol] + L-cysteinylglycine [extracellular space] + Water [cytosol] -> ADP [cytosol] + L-cysteinylglycine [cytosol] + proton [cytosol] + hydrogenphosphate [cytosol]
   Genes: g.2936.peg.1152 or g.2936.peg.1304 or g.2936.peg.1293 or g.2936.peg.1072

31. CO2 Transporter via Diffusion (CO2t)
   carbon dioxide [extracellular space] <-> carbon dioxide [cytosol]
   Genes: unknown gene

32. cytosine transport inout via proton symporter (CSNt6)
   cytosine [extracellular space] + proton [extracellular space] <-> cytosine [cytosol] + proton [cytosol]

33. L-cysteine reversible transport via proton symport (CYSt2r)
   L-cysteine [extracellular space] + proton [extracellular space] <-> L-cysteine [cytosol] + proton [cytosol]

34. Cytidine Transport in via Proton Symport, Reversible (CYTDt2r)
   Cytidine [extracellular space] + proton [extracellular space] <-> Cytidine [cytosol] + proton [cytosol]

35. Cobalt transport via ABC system (Coabc)
   ATP [cytosol] + Co2+ [extracellular space] + Water [cytosol] -> ADP [cytosol] + Co2+ [cytosol] + proton [cytosol] + hydrogenphosphate [cytosol]

36. deoxyadenosine transport in via proton symport reversible (DADNt2r)
   2-deoxyadenosine [extracellular space] + proton [extracellular space] <-> 2-deoxyadenosine [cytosol] + proton [cytosol]

37. M-diaminopimelic acid ABC transport (DAPabc)
   meso-2,6-Diaminoheptanedioate [extracellular space] + ATP [cytosol] + Water [cytosol] -> meso-2,6-Diaminoheptanedioate [cytosol] + ADP [cytosol] + proton [cytosol] + hydrogenphosphate [cytosol]
   Genes: unknown gene

38. deoxycytidine transport in via proton symport reversible (DCYTt2r)
   Deoxycytidine [extracellular space] + proton [extracellular space] <-> Deoxycytidine [cytosol] + proton [cytosol]

39. Deoxyguanosine transport via proton symport reversible (DGSNt2r)
   Deoxyguanosine [extracellular space] + proton [extracellular space] <-> Deoxyguanosine [cytosol] + proton [cytosol]

40. Deoxyribose transport via ABC system (DRIBabc)
   ATP [cytosol] + 2-deoxy-D-ribose [extracellular space] + Water [cytosol] -> ADP [cytosol] + 2-deoxy-D-ribose [cytosol] + proton [cytosol] + hydrogenphosphate [cytosol]
   Genes: unknown gene and g.2936.peg.318 and unknown genes

41. Ethanol Reversible Transport (ETOHt)
   ethanol [extracellular space] <-> ethanol [cytosol]

42. iron (II) transport via ABC system (FE2abc)
   ATP [cytosol] + Fe2+ [extracellular space] + Water [cytosol] -> ADP [cytosol] + Fe2+ [cytosol] + proton [cytosol] + hydrogenphosphate [cytosol]
   Genes: g.2936.peg.705

43. Fe2 NAD oxidoreductase (FE2DH)
   2 Fe2+ + proton + Nicotinamide adenine dinucleotide <-> 2 Fe3+ + Nicotinamide adenine dinucleotide - reduced  (cytosol)
   Genes: g.2936.peg.1344

44. iron (III) transport via ABC system (FE3abc), EC 3.6.3.30
   ATP [cytosol] + Fe3+ [extracellular space] + Water [cytosol] -> ADP [cytosol] + Fe3+ [cytosol] + proton [cytosol] + hydrogenphosphate [cytosol]
   Genes: unknown gene

45. Folate transport via proton simport (FOLt)
   Folate [extracellular space] + proton [extracellular space] <-> Folate [cytosol] + proton [cytosol]
   Genes: unknown gene

46. formate transport in via proton symport (FORt2r)
   Formate [extracellular space] + proton [extracellular space] <-> Formate [cytosol] + proton [cytosol]

47. D-fructose transport via PEP:Pyr PTS (FRUpts)
   D-Fructose [extracellular space] + Phosphoenolpyruvate [cytosol] -> D-Fructose 1-phosphate [cytosol] + pyruvate [cytosol]
   Genes: unknown gene and g.2936.peg.1229 and unknown genes

48. Galactitol transport via PEP:Pyr PTS (GALTpts)
   galactitol [extracellular space] + Phosphoenolpyruvate [cytosol] -> Galactitol 1-phosphate [cytosol] + pyruvate [cytosol]
   Genes: unknown genes and g.2936.peg.1229

49. D-glucosamine transport via PEP:Pyr PTS (GAMpts)
   D-Glucosamine [extracellular space] + Phosphoenolpyruvate [cytosol] -> D-Glucosamine 6-phosphate [cytosol] + pyruvate [cytosol]
   Genes: g.2936.peg.1229 and unknown gene

50. Glycoaldehydye reversible transport (GCALDt)
   glycolaldehyde [extracellular space] <-> glycolaldehyde [cytosol]

51. D-glucose transport via ABC system (GLCabc), EC 3.6.3.17
   ATP [cytosol] + D-glucose [extracellular space] + Water [cytosol] -> ADP [cytosol] + D-glucose [cytosol] + proton [cytosol] + hydrogenphosphate [cytosol]
   Genes: (g.2936.peg.1058 and unknown genes or g.2936.peg.1063

52. D-glucose transport via PEP:Pyr PTS (GLCpts)
   D-glucose [extracellular space] + Phosphoenolpyruvate [cytosol] -> D-Glucose 6-phosphate [cytosol] + pyruvate [cytosol]
   Genes: (g.2936.peg.1370 and unknown genes or (g.2936.peg.1370 and unknown genes and g.2936.peg.1229) or (g.2936.peg.1022 and g.2936.peg.1022)

53. L-glutamine reversible transport via proton symport (GLNt2r)
   L-glutamine [extracellular space] + proton [extracellular space] <-> L-glutamine [cytosol] + proton [cytosol]

54. L-glutamate transport via proton symport, reversible (GLUt2r)
   L-glutamate(1-) [extracellular space] + proton [extracellular space] <-> L-glutamate(1-) [cytosol] + proton [cytosol]

55. Glycyl-L-asparagine transport via ABC system (GLYASNabc)
   ATP [cytosol] + Glycyl-L-asparagine [extracellular space] + Water [cytosol] -> ADP [cytosol] + Glycyl-L-asparagine [cytosol] + proton [cytosol] + hydrogenphosphate [cytosol]
   Genes: g.2936.peg.1152 or g.2936.peg.1304 or g.2936.peg.1293 or g.2936.peg.1072

56. Glycyl-L-aspartate transport via ABC system (GLYASPabc)
   ATP [cytosol] + Glycyl-L-aspartate [extracellular space] + Water [cytosol] -> ADP [cytosol] + Glycyl-L-aspartate [cytosol] + proton [cytosol] + hydrogenphosphate [cytosol]
   Genes: g.2936.peg.1152 or g.2936.peg.1304 or g.2936.peg.1293 or g.2936.peg.1072

57. Gly-Cys ABC transporter (GLYCYSabc)
   ATP [cytosol] + Gly-Cys [extracellular space] + Water [cytosol] -> ADP [cytosol] + Gly-Cys [cytosol] + proton [cytosol] + hydrogenphosphate [cytosol]
   Genes: g.2936.peg.1152 or g.2936.peg.1304 or g.2936.peg.1293 or g.2936.peg.1072

58. Glycerol Transport via Channel (GLYCt)
   Glycerol [cytosol] <-> Glycerol [extracellular space]

59. Glycyl-L-glutamine transport via ABC system (GLYGLNabc)
   ATP [cytosol] + Glycyl-L-glutamine [extracellular space] + Water [cytosol] -> ADP [cytosol] + Glycyl-L-glutamine [cytosol] + proton [cytosol] + hydrogenphosphate [cytosol]
   Genes: g.2936.peg.1152 or g.2936.peg.1304 or g.2936.peg.1293 or g.2936.peg.1072

60. Glycyl-L-glutamate transport via ABC system (GLYGLUabc)
   ATP [cytosol] + Glycyl-L-glutamate [extracellular space] + Water [cytosol] -> ADP [cytosol] + Glycyl-L-glutamate [cytosol] + proton [cytosol] + hydrogenphosphate [cytosol]
   Genes: g.2936.peg.1152 or g.2936.peg.1304 or g.2936.peg.1293 or g.2936.peg.1072

61. Transport of Glycylleucine by the Apical Pept1 Amino Acid Transporters (GLYLEUPEPT1tc)
   Glycylleucine [extracellular space] + proton [extracellular space] -> Glycylleucine [cytosol] + proton [cytosol]
   Genes: g.2936.peg.1152 or g.2936.peg.1304 or g.2936.peg.1293 or g.2936.peg.1072

62. Glycyl-L-methionine transport via ABC system (GLYMETabc)
   ATP [cytosol] + Glycyl-L-methionine [extracellular space] + Water [cytosol] -> ADP [cytosol] + Glycyl-L-methionine [cytosol] + proton [cytosol] + hydrogenphosphate [cytosol]
   Genes: g.2936.peg.1152 or g.2936.peg.1304 or g.2936.peg.1293 or g.2936.peg.1072

63. Glycyl-L-phenylalanine transport via ABC system (GLYPHEabc)
   ATP [cytosol] + Glycylphenylalanine [extracellular space] + Water [cytosol] -> ADP [cytosol] + Glycylphenylalanine [cytosol] + proton [cytosol] + hydrogenphosphate [cytosol]
   Genes: g.2936.peg.1152 or g.2936.peg.1304 or g.2936.peg.1293 or g.2936.peg.1072

64. Glycyl-L-proline transport via ABC system (GLYPROabc)
   ATP [cytosol] + Glycylproline [extracellular space] + Water [cytosol] -> ADP [cytosol] + Glycylproline [cytosol] + proton [cytosol] + hydrogenphosphate [cytosol]
   Genes: g.2936.peg.1152 or g.2936.peg.1304 or g.2936.peg.1293 or g.2936.peg.1072

65. Glycyl-L-tyrosine transport via ABC system (GLYTYRabc)
   ATP [cytosol] + Glycyl-L-tyrosine [extracellular space] + Water [cytosol] -> ADP [cytosol] + Glycyl-L-tyrosine [cytosol] + proton [cytosol] + hydrogenphosphate [cytosol]
   Genes: g.2936.peg.1152 or g.2936.peg.1304 or g.2936.peg.1293 or g.2936.peg.1072

66. Glycine Reversible Transport via Proton Symport (GLYt2r)
   Glycine [extracellular space] + proton [extracellular space] <-> Glycine [cytosol] + proton [cytosol]

67. oxidized glutathione irreversible uniport (GTHOXti3)
   Oxidized glutathione [extracellular space] -> Oxidized glutathione [cytosol]
   Genes: unknown gene

68. Transport of Guanine (GUAt)
   Guanine [extracellular space] <-> Guanine [cytosol]

69. guanine transport in via proton symport (GUAt2)
   Guanine [extracellular space] + proton [extracellular space] -> Guanine [cytosol] + proton [cytosol]

70. H2O Transport via Diffusion (H2Ot)
   Water [extracellular space] <-> Water [cytosol]
   Genes: unknown gene

71. Heme transport via ABC system (HEMEti), EC 3.6.3.41
   ATP [cytosol] + Water [cytosol] + Protoheme [extracellular space] -> ADP [cytosol] + proton [cytosol] + Protoheme [cytosol] + hydrogenphosphate [cytosol]
   Genes: unknown gene

72. Mercury (Hg+2) ABC transporter (HG2abc)
   ATP [cytosol] + Water [cytosol] + Hg2+ [cytosol] -> ADP [cytosol] + proton [cytosol] + Hg2+ [extracellular space] + hydrogenphosphate [cytosol]
   Genes: g.2936.peg.194 or g.2936.peg.1157

73. L-histidine reversible transport via proton symport (HISt2r)
   proton [extracellular space] + L-histidine [extracellular space] <-> proton [cytosol] + L-histidine [cytosol]

74. Hypoxanthine transport irreversible (HYXNti)
   Hypoxanthine [extracellular space] -> Hypoxanthine [cytosol]
   Genes: g.2936.peg.474

75. L-isoleucine reversible transport via proton symport (ILEt2r)
   proton [extracellular space] + L-isoleucine [extracellular space] <-> proton [cytosol] + L-isoleucine [cytosol]
   Genes: g.2936.peg.1162

76. Transport of Inosine (Diffusion) (INSt)
   Inosine [extracellular space] <-> Inosine [cytosol]

77. potassium proton antiporter (Kt3r)
   proton [extracellular space] + potassium [cytosol] <-> proton [cytosol] + potassium [extracellular space]
   Genes: g.2936.peg.410 or g.2936.peg.358

78. L-leucine reversible transport via proton symport (LEUt2r)
   proton [extracellular space] + L-leucine [extracellular space] <-> proton [cytosol] + L-leucine [cytosol]
   Genes: g.2936.peg.1162

79. L-lysine reversible transport via proton symport (LYSt2r)
   proton [extracellular space] + L-lysinium(1+) [extracellular space] <-> proton [cytosol] + L-lysinium(1+) [cytosol]

80. L-Lactate Reversible Transport via Proton Symport (L_LACt2r)
   proton [extracellular space] + (S)-lactate [extracellular space] <-> proton [cytosol] + (S)-lactate [cytosol]

81. maltose transport via ABC system (MALTabc), EC 3.6.3.19
   ATP [cytosol] + Water [cytosol] + Maltose [extracellular space] -> ADP [cytosol] + proton [cytosol] + Maltose [cytosol] + hydrogenphosphate [cytosol]
   Genes: unknown genes and g.2936.peg.1058) or g.2936.peg.1063

82. maltose transport via PEP:Pyr PTS (MALTpts)
   Maltose [extracellular space] + Phosphoenolpyruvate [cytosol] -> Maltose 6-phosphate [cytosol] + pyruvate [cytosol]
   Genes: unknown gene and g.2936.peg.1022 and g.2936.peg.1229 and g.2936.peg.1022

83. D-mannose transport via PEP:Pyr PTS (MANpts)
   D-Mannose [extracellular space] + Phosphoenolpyruvate [cytosol] -> D-Mannose 6-phosphate [cytosol] + pyruvate [cytosol]
   Genes: unknown genes and g.2936.peg.1229 and unknown genes

84. L-methionyl-L-alanine transport via ABC system (METALAabc)
   ATP [cytosol] + Water [cytosol] + L-methionyl-L-alanine [extracellular space] -> ADP [cytosol] + proton [cytosol] + L-methionyl-L-alanine [cytosol] + hydrogenphosphate [cytosol]
   Genes: g.2936.peg.1152 or g.2936.peg.1304 or g.2936.peg.1293 or g.2936.peg.1072

85. D-methionine transport via ABC system (METDabc)
   ATP [cytosol] + Water [cytosol] + D-Methionine [extracellular space] -> ADP [cytosol] + proton [cytosol] + D-Methionine [cytosol] + hydrogenphosphate [cytosol]
   Genes: unknown gene and g.2936.peg.541 and g.2936.peg.217

86. L-methionine S-oxide transport via ABC system (METSOX1abc)
   ATP [cytosol] + Water [cytosol] + L-Methionine Sulfoxide [extracellular space] -> ADP [cytosol] + proton [cytosol] + L-Methionine Sulfoxide [cytosol] + hydrogenphosphate [cytosol]
   Genes: unknown gene and g.2936.peg.217 and g.2936.peg.541

87. L-methionine-S-oxide reductase, reversible (METSOXR1r)
   L-Methionine Sulfoxide + Reduced thioredoxin <-> Water + L-methionine + Oxidized thioredoxin  (cytosol)
   Genes: g.2936.peg.1078

88. L-methionine reversible transport via proton symport (METt2r)
   proton [extracellular space] + L-methionine [extracellular space] <-> proton [cytosol] + L-methionine [cytosol]

89. L-methionine R-oxide transport via ABC system (METSOX2abc)
   ATP [cytosol] + Water [cytosol] + L-methionine-R-sulfoxide [extracellular space] -> ADP [cytosol] + proton [cytosol] + L-methionine-R-sulfoxide [cytosol] + hydrogenphosphate [cytosol]
   Genes: unknown gene and g.2936.peg.541 and g.2936.peg.217

90. L-methionine transport via ABC system (METabc)
   ATP [cytosol] + Water [cytosol] + L-methionine [extracellular space] -> ADP [cytosol] + proton [cytosol] + L-methionine [cytosol] + hydrogenphosphate [cytosol]
   Genes: unknown gene and g.2936.peg.541 and g.2936.peg.217

91. magnesium transport via ABC system (MG2abc), EC 3.6.3.2
   ATP [cytosol] + Water [cytosol] + magnesium [extracellular space] -> ADP [cytosol] + proton [cytosol] + magnesium [cytosol] + hydrogenphosphate [cytosol]
   Genes: unknown gene

92. Menaquinone Secretion/ Uptake (Menaquinone 8) (MK8t)
   Menaquinone 8 [cytosol] <-> Menaquinone 8 [extracellular space]

93. mannitol transport via PEP:Pyr PTS (MNLpts)
   D-Mannitol [extracellular space] + Phosphoenolpyruvate [cytosol] -> D-Mannitol 1-phosphate [cytosol] + pyruvate [cytosol]
   Genes: unknown genes and g.2936.peg.1229 and unknown gene

94. manganese transport via ABC system (MNabc), EC 3.6.3.35
   ATP [cytosol] + Water [cytosol] + Mn2+ [extracellular space] -> ADP [cytosol] + proton [cytosol] + Mn2+ [cytosol] + hydrogenphosphate [cytosol]
   Genes: g.2936.peg.300 and g.2936.peg.943 and g.2936.peg.178 and g.2936.peg.826

95. Nicotinic acid transport by proton symport reversible (NACt2r)
   proton [cytosol] + Nicotinate [cytosol] <-> proton [extracellular space] + Nicotinate [extracellular space]

96. Sodium Proton Antiporter (H:Na Is 1:1) (NAt3_1)
   proton [extracellular space] + Sodium [cytosol] <-> proton [cytosol] + Sodium [extracellular space]
   Genes: g.2936.peg.184

97. Transport of Ammonium ion (NH4tb)
   Ammonium [extracellular space] <-> Ammonium [cytosol]

98. NMN permease (NMNP)
   NMN [extracellular space] -> NMN [cytosol]
   Genes: g.2936.peg.795

99. O2 Transport (Diffusion) (O2t)
   O2 [extracellular space] <-> O2 [cytosol]
   Genes: unknown gene

100. Octadecanoate transport via proton symport (OCDCAt2)
   proton [extracellular space] + octadecanoate (n-C18:0) [extracellular space] -> proton [cytosol] + octadecanoate (n-C18:0) [cytosol]
   Genes: unknown gene

101. Lead (Pb+2) ABC transporter (PBt)
   ATP [cytosol] + Water [cytosol] + Lead [cytosol] -> ADP [cytosol] + proton [cytosol] + Lead [extracellular space] + hydrogenphosphate [cytosol]
   Genes: g.2936.peg.194 or g.2936.peg.1157

102. L-phenylalanine reversible transport via proton symport (PHEt2r)
   proton [extracellular space] + L-phenylalanine [extracellular space] <-> proton [cytosol] + L-phenylalanine [cytosol]

103. phosphate transport via ABC system (PIabc), EC 3.6.3.27
   ATP [cytosol] + Water [cytosol] + hydrogenphosphate [extracellular space] -> ADP [cytosol] + proton [cytosol] + 2 hydrogenphosphate [cytosol]

104. PIt7ir
   3 Sodium [extracellular space] + hydrogenphosphate [extracellular space] -> 3 Sodium [cytosol] + hydrogenphosphate [cytosol]
   Genes: g.2936.peg.843

105. Pantothenate transport via ECF transporter (PNTOabc)
   ATP [cytosol] + Water [cytosol] + (R)-Pantothenate [extracellular space] -> ADP [cytosol] + proton [cytosol] + hydrogenphosphate [cytosol] + (R)-Pantothenate [cytosol]

106. propionate transporter, irreversible (PPAt2)
   propionate [cytosol] -> propionate [extracellular space]

107. L-Proline Reversible Transport via Proton Symport (PROt2r)
   proton [extracellular space] + L-proline [extracellular space] <-> proton [cytosol] + L-proline [cytosol]

108. Ubiquinone-8 uptake via ABC transporter (Q8abc)
   ATP [cytosol] + Water [cytosol] + Ubiquinone-8 [extracellular space] -> ADP [cytosol] + proton [cytosol] + hydrogenphosphate [cytosol] + Ubiquinone-8 [cytosol]

109. riboflavin transport in via proton symport reversible (RIBFLVt2r)
   proton [extracellular space] + Riboflavin [extracellular space] <-> proton [cytosol] + Riboflavin [cytosol]
   Genes: g.2936.peg.672

110. salicin transport via PEP:Pyr PTS (SALCpts)
   Phosphoenolpyruvate [cytosol] + Salicin [extracellular space] -> pyruvate [cytosol] + Salicin 6-phosphate [cytosol]
   Genes: g.2936.peg.1229 and unknown genes

111. D sorbitol transport via PEPPyr PTS (SBTpts)
   Phosphoenolpyruvate [cytosol] + D-glucitol [extracellular space] -> pyruvate [cytosol] + D-Sorbitol 6-phosphate [cytosol]
   Genes: g.2936.peg.1229 and unknown genes

112. L-serine reversible transport via proton symport (SERt2r)
   proton [extracellular space] + L-serine [extracellular space] <-> proton [cytosol] + L-serine [cytosol]

113. Siroheme transport via ABC system (SHEMEabc)
   ATP [cytosol] + Water [cytosol] + Siroheme [extracellular space] -> ADP [cytosol] + proton [cytosol] + hydrogenphosphate [cytosol] + Siroheme [cytosol]

114. sulfate transport in via proton symport (SO4t2)
   proton [extracellular space] + sulfate [extracellular space] <-> proton [cytosol] + sulfate [cytosol]
   Genes: unknown gene

115. spermidine transport via ABC system (SPMDabc), EC 3.6.3.31
   ATP [cytosol] + Water [cytosol] + Spermidine [extracellular space] -> ADP [cytosol] + proton [cytosol] + hydrogenphosphate [cytosol] + Spermidine [cytosol]
   Genes: unknown gene

116. succinate transport via proton symport (SUCCt2r)
   proton [extracellular space] + Succinate [extracellular space] <-> proton [cytosol] + Succinate [cytosol]

117. sucrose transport via PEP:Pyr PTS (SUCpts)
   Phosphoenolpyruvate [cytosol] + Sucrose [extracellular space] -> pyruvate [cytosol] + Sucrose 6-phosphate [cytosol]
   Genes: g.2936.peg.1229 and unknown genes

118. Thymidine Transport in via Proton Symport Reversible (THMDt2r)
   proton [extracellular space] + Thymidine [extracellular space] <-> proton [cytosol] + Thymidine [cytosol]
   Genes: unknown gene

119. Thiamine Transport in via Proton Antiport (THMt3)
   proton [cytosol] + Thiamin [extracellular space] <-> proton [extracellular space] + Thiamin [cytosol]
   Genes: unknown gene

120. L-threonine reversible transport via proton symport (THRt2r)
   proton [extracellular space] + L-threonine [extracellular space] <-> proton [cytosol] + L-threonine [cytosol]

121. trehalose transport via PEP:Pyr PTS (TREpts), EC 2.7.1.69
   Phosphoenolpyruvate [cytosol] + Trehalose [extracellular space] -> pyruvate [cytosol] + alpha,alpha-Trehalose 6-phosphate [cytosol]
   Genes: g.2936.peg.1229 and unknown genes

122. L-tryptophan reversible transport via proton symport (TRPt2r)
   proton [extracellular space] + L-tryptophan [extracellular space] <-> proton [cytosol] + L-tryptophan [cytosol]
   Genes: unknown gene

123. L-tyrosine reversible transport via proton symport (TYRt2r)
   proton [extracellular space] + L-tyrosine [extracellular space] <-> proton [cytosol] + L-tyrosine [cytosol]

124. uracil transport in via proton symport (URAt2)
   proton [extracellular space] + uracil [extracellular space] -> proton [cytosol] + uracil [cytosol]
   Genes: g.2936.peg.1316

125. Uridine Transport in via Proton Symport Reversible (URIt2r)
   proton [extracellular space] + Uridine [extracellular space] <-> proton [cytosol] + Uridine [cytosol]

126. L-valine reversible transport via proton symport (VALt2r)
   proton [extracellular space] + L-valine [extracellular space] <-> proton [cytosol] + L-valine [cytosol]
   Genes: g.2936.peg.1162

127. zinc transport via ABC system (ZNabc), EC 3.6.3.5
   ATP [cytosol] + Water [cytosol] + Zinc [extracellular space] -> ADP [cytosol] + proton [cytosol] + hydrogenphosphate [cytosol] + Zinc [cytosol]
   Genes: (g.2936.peg.406 or g.2936.peg.357) and (g.2936.peg.33 or g.2936.peg.490) and (g.2936.peg.203 or g.2936.peg.831)

128. Major Facilitator(MFS) TCDB:2.A.1.14.6 (r2137)
   Chloride [extracellular space] <-> Chloride [cytosol]
   Genes: unknown gene

129. Copper transport via ABC system (Cuabc), EC 3.6.3.4
   ATP [cytosol] + Cu2+ [extracellular space] + Water [cytosol] -> ADP [cytosol] + Cu2+ [cytosol] + proton [cytosol] + hydrogenphosphate [cytosol]
   Genes: g.2936.peg.194 or g.2936.peg.1157

130. Copper export via ATPase (Cut1), EC 3.6.3, 3.6.3.4
   ATP [cytosol] + Cu2+ [cytosol] + Water [cytosol] -> ADP [cytosol] + Cu2+ [extracellular space] + proton [cytosol] + hydrogenphosphate [cytosol]
   Genes: g.2936.peg.1157 or g.2936.peg.194

131. D-ribose transport out via ABC system (RIBABCte)
   ATP [cytosol] + Water [cytosol] + D-ribose [cytosol] -> ADP [cytosol] + proton [cytosol] + hydrogenphosphate [cytosol] + D-ribose [extracellular space]
   Genes: unknown gene and g.2936.peg.318 and unknown genes

132. D-ribose transport via ABC system (RIBabc), EC 3.6.3.17
   ATP [cytosol] + Water [cytosol] + D-ribose [extracellular space] -> ADP [cytosol] + proton [cytosol] + hydrogenphosphate [cytosol] + D-ribose [cytosol]
   Genes: unknown gene and g.2936.peg.318 and unknown genes